Butanoate metabolism in Burkholderia cepacia GG4
Subsystem of Path2Models BMID000000142281, a genome-scale metabolic model of Burkholderia cepacia GG4. It holds 24 reactions and 56 genes.
The model assigns no subsystems; reactions are grouped by the KEGG pathway of their KEGG reaction, so a group may be only a fragment of its pathway. Arrows are two-way because the pipeline did not curate directions.

1. (S)-3-Hydroxybutanoyl-CoA hydro-lyase (MNXR1863_i), EC 4.2.1.-, 4.2.1.116, 4.2.1.17, 4.2.1.55
   H2O + crotonoyl-CoA(4-) <-> (S)-3-hydroxybutanoyl-CoA(4-)  (intracellular)
   Genes: GEM_0526 or GEM_2980 or GEM_4082 or GEM_4084 or GEM_4669 or GEM_4690

2. (S)-3-Hydroxybutanoyl-CoA:NAD+ oxidoreductase (MNXR2899_i), EC 1.1.1.157, 1.1.1.211, 1.1.1.35
   H(+) + NADH(2-) + acetoacetyl-CoA(4-) <-> (S)-3-hydroxybutanoyl-CoA(4-) + NAD(+)  (intracellular)
   Genes: GEM_0555 or GEM_0721 or GEM_1521 or GEM_4690 or GEM_3397 or GEM_3929

3. (S)-3-Hydroxybutanoyl-CoA 3-epimerase (MNXR6494_i), EC 5.1.2.3
   (R)-3-hydroxybutanoyl-CoA(4-) <-> (S)-3-hydroxybutanoyl-CoA(4-)  (intracellular)
   Genes: GEM_4690

4. (S)-3-Hydroxybutanoyl-CoA:NADP+ oxidoreductase (MNXR5688_i), EC 1.1.1.157, 1.1.1.35
   H(+) + acetoacetyl-CoA(4-) + NADPH <-> (S)-3-hydroxybutanoyl-CoA(4-) + NADP(+)  (intracellular)
   Genes: GEM_3397 or GEM_3929 or GEM_0555 or GEM_0721 or GEM_1521 or GEM_4690

5. Succinate-semialdehyde:NADP+ oxidoreductase (MNXR4910_i), EC 1.2.1.16, 1.2.1.79
   2 H(+) + succinate(2-) + NADPH <-> 4-oxobutanoate + H2O + NADP(+)  (intracellular)
   Genes: GEM_4220 or GEM_5846

6. (R)-3-Hydroxybutanoyl-CoA:NADP+ oxidoreductase (MNXR11014_i), EC 1.1.1.36
   H(+) + acetoacetyl-CoA(4-) + NADPH <-> (R)-3-hydroxybutanoyl-CoA(4-) + NADP(+)  (intracellular)
   Genes: GEM_0670 or GEM_1637

7. R04254 (MNXR36007_i), EC 2.3.1.-
   CoA + poly(3-hydroxybutyrate) <-> (R)-3-hydroxybutanoyl-CoA(4-)  (intracellular)
   Genes: GEM_1635

8. Succinate-semialdehyde:NAD+ oxidoreductase (MNXR4909_i), EC 1.2.1.16, 1.2.1.24
   2 H(+) + NADH(2-) + succinate(2-) <-> 4-oxobutanoate + H2O + NAD(+)  (intracellular)
   Genes: GEM_4220 or GEM_5846

9. (R)-3-Hydroxybutanoate:NAD+ oxidoreductase (MNXR943_i), EC 1.1.1.30
   (R)-3-hydroxybutanoate + NAD(+) <-> H(+) + NADH(2-) + acetoacetate  (intracellular)
   Genes: GEM_1204 or GEM_5549

10. (S)-3-hydroxy-3-methylglutaryl-CoA acetoacetate-lyase (acetyl-CoA-forming) (MNXR2984_i), EC 4.1.3.4
   acetoacetate + acetyl-CoA(4-) <-> (3S)-3-hydroxy-3-methylglutaryl-CoA(5-)  (intracellular)
   Genes: GEM_0481 or GEM_1716

11. succinyl-CoA:acetoacetate CoA-transferase (MNXR3946_i), EC 2.8.3.5
   acetoacetate + succinyl-CoA(5-) <-> acetoacetyl-CoA(4-) + succinate(2-)  (intracellular)
   Genes: GEM_1962 or GEM_1963

12. Acetyl-CoA:acetyl-CoA C-acetyltransferase (MNXR341_i), EC 2.3.1.16, 2.3.1.9
   CoA + acetoacetyl-CoA(4-) <-> 2 acetyl-CoA(4-)  (intracellular)
   Genes: GEM_1523 or GEM_1636 or GEM_2982 or GEM_4087 or GEM_4093 or GEM_4665

13. (E)-Glutaconate CoA-transferase (MNXR59581_i), EC 2.8.3.12
   H(+) + 2-hydroxyglutarate(2-) + acetyl-CoA(4-) <-> acetate + 2-Hydroxyglutaryl-CoA  (intracellular)
   Genes: GEM_4080 or GEM_4081

14. Acetyl-CoA:formate C-acetyltransferase (MNXR4175_i), EC 1.97.1.4, 2.3.1.54
   CoA + pyruvate <-> acetyl-CoA(4-) + formate  (intracellular)
   Genes: GEM_1291 or GEM_1292 or GEM_1293 or GEM_1585 or GEM_1586 or GEM_1587 or GEM_1923 or GEM_2214 or GEM_5342

15. pyruvate:ferredoxin 2-oxidoreductase (CoA-acetylating) (MNXR56605_i), EC 1.2.7.-, 1.2.7.1
   H(+) + CO(2) + reduced ferredoxin + acetyl-CoA(4-) <-> CoA + oxidized ferredoxin + pyruvate  (intracellular)
   Genes: GEM_1291 or GEM_1292 or GEM_1293 or GEM_1585 or GEM_1586 or GEM_1587 or GEM_1923 or GEM_2214 or GEM_5342

16. pyruvate:pyruvate acetaldehydetransferase (decarboxylating) (MNXR392_i), EC 2.2.1.6, 4.1.3.18
   H(+) + 2 pyruvate <-> CO(2) + 2-acetyllactate  (intracellular)
   Genes: GEM_0130 or GEM_1146 or GEM_1147 or GEM_4556 or GEM_4983

17. (R)-Malate:NAD+ oxidoreductase (decarboxylating) (MNXR3382_i), EC 1.1.1.83
   (R)-malate(2-) + NAD(+) <-> NADH(2-) + CO(2) + pyruvate  (intracellular)
   Genes: GEM_5064 or GEM_5555

18. butanal:NAD+ oxidoreductase (CoA-acylating) (MNXR5687_i), EC 1.2.1.10, 1.2.1.57
   H(+) + NADH(2-) + butanoyl-CoA <-> butanal + CoA + NAD(+)  (intracellular)
   Genes: GEM_4110 or GEM_5402

19. 4-aminobutyrate transaminase (pyruvate dependent) (MNXR22781_i), EC 2.6.1.-, 2.6.1.96
   4-oxobutanoate + L-alanine zwitterion <-> 4-aminobutanoate + pyruvate  (intracellular)
   Genes: GEM_5847

20. 4-aminobutanoate:2-oxoglutarate aminotransferase (MNXR30569_i), EC 2.6.1.19
   4-oxobutanoate + L-glutamate <-> 4-aminobutanoate + 2-oxoglutarate  (intracellular)
   Genes: GEM_5847

21. Acetoacetate:CoA ligase (AMP-forming) (MNXR302_i), EC 6.2.1.16
   diphosphate(3-) + acetoacetyl-CoA(4-) + AMP <-> CoA + acetoacetate + ATP  (intracellular)
   Genes: GEM_3544

22. Succinate:ubiquinone oxidoreductase (MNXR35686_i), EC 1.3.5.1
   succinate(2-) + Ubiquinone <-> Ubiquinol + fumarate(2-)  (intracellular)
   Genes: GEM_4817 or GEM_4818 or GEM_4819 or GEM_4820

23. Maleate cis-trans-isomerase (MNXR3385_i), EC 5.2.1.1
   fumarate(2-) <-> maleate(2-)  (intracellular)
   Genes: GEM_5631

24. (R)-3-((R)-3-Hydroxybutanoyloxy)-butanoate hydroxybutanoylhydrolase (MNXR6261_i), EC 3.1.1.22
   H2O + (R)-3-[(R)-3-hydroxybutanoyloxy]butanoate <-> H(+) + 2 (R)-3-hydroxybutanoate  (intracellular)
   Genes: GEM_2689

Genes: GEM_0555, GEM_0721, GEM_1521, GEM_4690, GEM_3397, GEM_3929, GEM_0526, GEM_2980, GEM_4082, GEM_4084, GEM_4669, GEM_1523, GEM_1636, GEM_2982, GEM_4087, GEM_4093, GEM_4665, GEM_0481, GEM_1716, GEM_1204, GEM_5549, GEM_1962, GEM_1963, GEM_4220, GEM_5846, GEM_5847, GEM_0130, GEM_1146, GEM_1147, GEM_4556, GEM_4983, GEM_0670, GEM_1637, GEM_2689, GEM_3544, GEM_1635, GEM_4110, GEM_5402, GEM_5064, GEM_5555, GEM_5631, GEM_4080, GEM_4081, GEM_1291, GEM_1292, GEM_1293, GEM_1585, GEM_1586, GEM_1587, GEM_1923, GEM_2214, GEM_5342, GEM_4817, GEM_4818, GEM_4819, GEM_4820